Citric Acid Cycle in Mameliella alba CGMCC 1 7290
Subsystem of EMBL GEMs Mameliella alba CGMCC 1 7290, a genome-scale metabolic model of Mameliella alba CGMCC 1 7290. It holds 10 reactions and 12 genes.
The model file names no subsystems; reactions are grouped by the subsystem or pathway that their identifiers have in BiGG, VMH, KEGG or MetaCyc, so a group may be only a fragment of its pathway.

1. Oxoglutarate dehydrogenase (dihydrolipoamide S-succinyltransferase) (AKGDb), EC 2.3.1.61
   CoA + S Succinyldihydrolipoamide → Succinyl-CoA + Dihydrolipoamide  (cytosol)
   Genes: WP_074621167.1

2. Succinyl-CoA synthetase (ADP-forming) (SUCOAS), EC 6.2.1.5
   ATP + CoA + Succinate ⇌ ADP + Phosphate + Succinyl-CoA  (cytosol)
   Genes: (WP_043136337.1 and WP_069209191.1) or (WP_043136337.1 and WP_074621270.1)

3. Fumarase (FUM), EC 4.2.1.2
   Fumarate + H2O ⇌ L-Malate  (cytosol)
   Genes: WP_074620604.1

4. Malate dehydrogenase (MDH), EC 1.1.1.37
   L-Malate + NAD+ ⇌ H+ + NADH + Oxaloacetate  (cytosol)
   Genes: WP_043136345.1 or WP_074623098.1

5. Citrate synthase (CS), EC 2.3.3.3
   Acetyl-CoA + H2O + Oxaloacetate → Citrate + CoA + H+  (cytosol)
   Genes: WP_043139843.1

6. Aconitase (ACONT), EC 4.2.1.3
   Citrate ⇌ Isocitrate  (cytosol)
   Genes: WP_074620732.1

7. Aconitase (half-reaction B, Isocitrate hydro-lyase) (ACONTb), EC 4.2.1.3
   Cis-Aconitate + H2O ⇌ Isocitrate  (cytosol)
   Genes: WP_074620732.1

8. Isocitrate dehydrogenase (NADP) (ICDHyr), EC 1.1.1.42
   Isocitrate + NADP+ ⇌ 2-Oxoglutarate + CO2 + NADPH  (cytosol)
   Genes: WP_074620551.1 or WP_074622495.1

9. Aconitase (half-reaction A, Citrate hydro-lyase) (ACONTa), EC 4.2.1.3
   Citrate ⇌ Cis-Aconitate + H2O  (cytosol)
   Genes: WP_074620732.1

10. Succinate dehydrogenase (SUCD1), EC 1.3.5.1
   FADH2 + Fumarate → FAD + Succinate  (cytosol)
   Genes: WP_074622245.1